One subsystem of Path2Models BMID000000141907, a genome-scale metabolic model of Caldilinea aerophila (strain DSM 14535 / JCM 11387 / NBRC 104270 / STL-6-O1): 13 reactions and 14 genes.
The model assigns no subsystems; reactions are grouped by the KEGG pathway of their KEGG reaction, so a group may be only a fragment of its pathway. Arrows are two-way because the pipeline did not curate directions.

reaction | equation | compartment | EC | gene rule | PMID
4-imidazolone-5-propanoate amidohydrolase | H(+) + H2O + 4-Imidazolone-5-propanoate <=> H(+) + N-formimidoyl-L-glutamate(1-) | intracellular | 3.5.2.7 | CLDAP_27470 | -
5-Formiminotetrahydrofolate:L-glutamate N-formiminotransferase | L-glutamate + 5-formimidoyltetrahydrofolate(2-) <=> N-formimidoyl-L-glutamate(1-) + (6S)-5,6,7,8-tetrahydrofolate | intracellular | 2.1.2.5, 4.3.1.4 | CLDAP_31470 | -
N-Formimino-L-glutamate formiminohydrolase | H2O + N-formimidoyl-L-glutamate(1-) <=> formamide + L-glutamate | intracellular | 3.5.3.8 | CLDAP_31470 | -
5-Amino-2-oxopentanoate:2-oxoglutarate aminotransferase | 3-(imidazol-4-yl)-2-oxopropyl phosphate(2-) + L-glutamate <=> L-histidinol phosphate(1-) + 2-oxoglutarate | intracellular | 2.6.1.9 | CLDAP_22110 or CLDAP_36640 | -
L-Histidinol-phosphate phosphohydrolase | L-histidinol(1+) + phosphate <=> L-histidinol phosphate(1-) + H2O | intracellular | 3.1.3.15 | CLDAP_19870 | -
R04558 | H(+) + D-erythro-1-(imidazol-4-yl)glycerol 3-phosphate(2-) + 5-amino-1-(5-phospho-D-ribosyl)imidazole-4-carboxamide(2-) + L-glutamate <=> 5-[(5-phospho-1-deoxy-D-ribulos-1-ylimino)methylamino]-1-(5-phospho-D-ribosyl)imidazole-4-carboxamide + L-glutamine zwitterion | intracellular | 2.4.2.-, 4.1.3.- | CLDAP_33910 or CLDAP_29320 | -
4,5-Dihydro-4-oxo-5-imidazolepropanoate hydro-lyase | H(+) + 4-Imidazolone-5-propanoate <=> H(+) + H2O + trans-urocanate | intracellular | 4.2.1.49 | CLDAP_29100 | -
L-histidine ammonia-lyase (urocanate-forming) | NH4(+) + trans-urocanate <=> L-histidine zwitterion | intracellular | 4.3.1.3 | CLDAP_22290 | -
L-histidinal:NAD+ oxidoreductase | H2O + L-histidinal + NAD(+) <=> 2 H(+) + NADH(2-) + L-histidine zwitterion | intracellular | 1.1.1.23 | CLDAP_22120 | -
L-Histidinol:NAD+ oxidoreductase | H(+) + NADH(2-) + L-histidinal <=> L-histidinol(1+) + NAD(+) | intracellular | 1.1.1.23 | CLDAP_22120 | -
1-(5-phospho-D-ribosyl)-ATP:diphosphate phospho-alpha-D-ribosyl-transferase | ATP + 5-phosphoribosyl diphosphate <=> diphosphate(3-) + 1-(5-phospho-D-ribosyl)-ATP | intracellular | 2.4.2.17 | CLDAP_37670 or CLDAP_37680 | -
Phosphoribosyl-ATP pyrophosphohydrolase | H(+) + diphosphate(3-) + 1-(5-phosphoribosyl)-5'-AMP <=> 1-(5-phospho-D-ribosyl)-ATP + H2O | intracellular | 3.6.1.31 | CLDAP_33930 | -
D-erythro-1-(Imidazol-4-yl)glycerol 3-phosphate hydro-lyase | 3-(imidazol-4-yl)-2-oxopropyl phosphate(2-) + H2O <=> D-erythro-1-(imidazol-4-yl)glycerol 3-phosphate(2-) | intracellular | 4.2.1.19 | CLDAP_22090 | -

Genes: CLDAP_31470, CLDAP_27470, CLDAP_29100, CLDAP_22290, CLDAP_37670, CLDAP_37680, CLDAP_22120, CLDAP_19870, CLDAP_22110, CLDAP_36640, CLDAP_22090, CLDAP_33930, CLDAP_33910, CLDAP_29320

Subsystem: Histidine metabolism